AGORA2 Staphylococcus aureus subsp aureus JH1: Peptide metabolism
Organism: Staphylococcus aureus subsp aureus JH1
18 reactions and 3 genes.

1. Hydrolysis of L-alanyl-L-aspartate, EC 3.4.11.23
   L-alanyl-L-aspartate + H2O ⇌ L-alanine + L-aspartate  (cytosol)
   Genes: SAURJH1_RS10555 or SAURJH1_RS05040 or SAURJH1_RS08480
   MetaNetX MNXR63966

2. Hydrolysis of L-alanyl-L-glutamine, EC 3.4.11.23
   L-alanyl-L-glutamine + H2O ⇌ L-alanine + L-glutamine  (cytosol)
   Genes: SAURJH1_RS10555 or SAURJH1_RS05040 or SAURJH1_RS08480
   MetaNetX MNXR63967

3. Hydrolysis of L-alanyl-L-glutamate, EC 3.4.11.23
   L-alanyl-L-glutamate + H2O ⇌ L-alanine + L-glutamate  (cytosol)
   Genes: SAURJH1_RS10555 or SAURJH1_RS05040 or SAURJH1_RS08480
   MetaNetX MNXR46338

4. Hydrolysis of L-alanylglycine, EC 3.4.11.23
   L-alanylglycine + H2O ⇌ L-alanine + Glycine  (cytosol)
   Genes: SAURJH1_RS10555 or SAURJH1_RS05040 or SAURJH1_RS08480
   MetaNetX MNXR63968

5. Hydrolysis of L-alanyl-L-histidine, EC 3.4.11.23
   L-alanyl-L-histidine + H2O ⇌ L-alanine + L-histidine  (cytosol)
   Genes: SAURJH1_RS10555 or SAURJH1_RS05040 or SAURJH1_RS08480
   MetaNetX MNXR63969

6. Hydrolysis of L-alanyl-L-leucine, EC 3.4.11.23
   L-alanyl-L-leucine + H2O ⇌ L-alanine + L-leucine  (cytosol)
   Genes: SAURJH1_RS10555 or SAURJH1_RS05040 or SAURJH1_RS08480
   MetaNetX MNXR14387

7. Hydrolysis of L-alanyl-L-threonine, EC 3.4.11.23
   L-alanyl-L-threonine + H2O ⇌ L-alanine + L-threonine  (cytosol)
   Genes: SAURJH1_RS10555 or SAURJH1_RS05040 or SAURJH1_RS08480
   MetaNetX MNXR80879

8. Hydrolysis of L-methionyl-L-alanine, EC 3.4.11.23
   H2O + L-methionyl-L-alanine ⇌ L-alanine + L-methionine  (cytosol)
   Genes: SAURJH1_RS10555 or SAURJH1_RS05040 or SAURJH1_RS08480
   MetaNetX MNXR80876

9. Hydrolysis of Glycyl-L-methionine, EC 3.4.11.23
   Glycyl-L-methionine + H2O ⇌ Glycine + L-methionine  (cytosol)
   Genes: SAURJH1_RS10555 or SAURJH1_RS05040 or SAURJH1_RS08480
   MetaNetX MNXR63965

10. Hydrolysis of Glycyl-L-asparagine, EC 3.4.11.23
   Glycyl-L-asparagine + H2O ⇌ L-asparagine + Glycine  (cytosol)
   Genes: SAURJH1_RS10555 or SAURJH1_RS05040 or SAURJH1_RS08480
   MetaNetX MNXR63971

11. Hydrolysis of Glycyl-L-aspartate, EC 3.4.11.23
   Glycyl-L-aspartate + H2O ⇌ L-aspartate + Glycine  (cytosol)
   Genes: SAURJH1_RS10555 or SAURJH1_RS05040 or SAURJH1_RS08480
   MetaNetX MNXR63975

12. Hydrolysis of Glycyl-L-glutamine, EC 3.4.11.23
   Glycyl-L-glutamine + H2O ⇌ L-glutamine + Glycine  (cytosol)
   Genes: SAURJH1_RS10555 or SAURJH1_RS05040 or SAURJH1_RS08480
   MetaNetX MNXR63972

13. Hydrolysis of Glycyl-L-glutamate, EC 3.4.11.23
   Glycyl-L-glutamate + H2O ⇌ L-glutamate + Glycine  (cytosol)
   Genes: SAURJH1_RS10555 or SAURJH1_RS05040 or SAURJH1_RS08480
   MetaNetX MNXR63973

14. Hydrolysis of Glycylleucine, EC 3.4.11.2
   Glycylleucine + H2O ⇌ Glycine + L-leucine  (cytosol)
   Genes: SAURJH1_RS10555 or SAURJH1_RS05040 or SAURJH1_RS08480
   MetaNetX MNXR100349

15. Hydrolysis of Glycylphenylalanine, EC 3.4.11.2
   Glycylphenylalanine + H2O ⇌ Glycine + L-phenylalanine  (cytosol)
   Genes: SAURJH1_RS10555 or SAURJH1_RS05040 or SAURJH1_RS08480
   MetaNetX MNXR100357

16. Hydrolysis of Prolylglycine, EC 3.4.13.18
   Glycylproline + H2O ⇌ Glycine + L-proline  (cytosol)
   Genes: SAURJH1_RS10555 or SAURJH1_RS05040 or SAURJH1_RS08480
   MetaNetX MNXR100360

17. Hydrolysis of Glycyl-L-tyrosine, EC 3.4.11.23
   Glycyl-L-tyrosine + H2O ⇌ Glycine + L-tyrosine  (cytosol)
   Genes: SAURJH1_RS10555 or SAURJH1_RS05040 or SAURJH1_RS08480
   MetaNetX MNXR29607

18. Gly-Cys aminopeptidase
   Gly-Cys + H2O → L-cysteine + Glycine  (cytosol)
   Genes: SAURJH1_RS10555 or SAURJH1_RS05040 or SAURJH1_RS08480
   MetaNetX MNXR29604

Genes: SAURJH1_RS10555, SAURJH1_RS05040, SAURJH1_RS08480